2702.153 (emmamglass/bacterialvaginosis_interactions): Carotenoid biosynthesis
Organism: Gardnerella vaginalis
7 reactions and 1 gene.
The model file names no subsystems; reactions are grouped by the subsystem or pathway that their identifiers have in BiGG, VMH, KEGG or MetaCyc, so a group may be only a fragment of its pathway.
Gene identifiers with a prefix, such as elq:Ga0102493_111840, appear to be sequence matches in KEGG and can belong to other species.

1. S-Adenosyl-L-Methionine:Demethylspheroidene O-Methyltransferase, EC 2.1.1.-, 2.1.1.210
   3,4-Dehydrorhodopin + S-Adenosyl-L-methionine <-> Anhydrorhodovibrin + S-Adenosyl-homocysteine + H+  (cytosol)
   Genes: elq:Ga0102493_111840

2. S-Adenosyl-L-Methionine:Demethylspheroidene O-Methyltransferase, EC 2.1.1.-, 2.1.1.210
   Hydroxyspirilloxanthin + S-Adenosyl-L-methionine <-> Spirilloxanthin + S-Adenosyl-homocysteine + H+  (cytosol)
   Genes: elq:Ga0102493_111840

3. S-Adenosyl-L-Methionine:Demethylspheroidene O-Methyltransferase, EC 2.1.1.210
   Rhodopin + S-Adenosyl-L-methionine <-> 3,4-Dihydroanhydrorhodovibrin + S-Adenosyl-homocysteine + H+  (cytosol)
   Genes: elq:Ga0102493_111840

4. S-Adenosyl-L-Methionine:Demethylspheroidene O-Methyltransferase, EC 2.1.1.210
   3',4'-Dihydrorhodovibrin + S-Adenosyl-L-methionine <-> 3,4,3',4'-Tetrahydrospirilloxanthin + S-Adenosyl-homocysteine + H+  (cytosol)
   Genes: elq:Ga0102493_111840

5. S-Adenosyl-L-Methionine:Demethylspheroidene O-Methyltransferase, EC 2.1.1.210
   Demethylspheroidene + S-Adenosyl-L-methionine <-> Spheroidene + S-Adenosyl-homocysteine + H+  (cytosol)
   Genes: elq:Ga0102493_111840

6. 4,4'-Diapophytoene:Fad Oxidoreductase, EC 1.3.8.2
   Dehydrosqualene -> 4,4'-Diaponeurosporene + 6 H+  (cytosol)

7. 4,4'-Diapophytoene:Fad Oxidoreductase, EC 1.3.8.o
   3 FADH2 + 4,4'-Diaponeurosporene -> 3 FAD + Dehydrosqualene  (cytosol)